One subsystem of Lactobacillus rhamnosus strain ASCC 3016 (Tjmoutinho/Lactobacillus), a genome-scale metabolic model of Lacticaseibacillus rhamnosus: 15 reactions and 17 genes.
The model file names no subsystems; reactions are grouped by the subsystem or pathway that their identifiers have in BiGG, VMH, KEGG or MetaCyc, so a group may be only a fragment of its pathway.

1. ATP:L-arabinose 1-phosphotransferase, EC 2.7.1.46
   ATP + L-Arabinose <-> ADP + H+ + beta-L-Arabinose 1-phosphate  (cytosol)
   Genes: 47715_._209_._peg_._1334

2. CDP-3,6-dideoxy-D-glucose 2-epimerase, EC 5.1.3.10
   CDPparatose <-> CDPtyvelose  (cytosol)
   Genes: 47715_._209_._peg_._2460

3. N-Acetyl-D-glucosamine 1-phosphate 1,6-phosphomutase, EC 5.4.2.3
   N-Acetyl-D-glucosamine 6-phosphate <-> N-Acetyl-D-glucosamine1-phosphate  (cytosol)
   Genes: 47715_._209_._peg_._165 or 47715_._209_._peg_._882

4. UTP:N-acetyl-alpha-D-glucosamine-1-phosphate uridylyltransferase, EC 2.7.7.23
   UTP + N-Acetyl-D-glucosamine1-phosphate <-> PPi + UDP-N-acetylglucosamine  (cytosol)
   Genes: (47715_._209_._peg_._1229 and 47715_._209_._peg_._1229) or 47715_._209_._peg_._2489

5. UDP-N-acetyl-D-glucosamine 2-epimerase, EC 3.2.1.183, 5.1.3.14
   H2O + UDP-N-acetylglucosamine -> UDP + N-Acetyl-D-mannosamine  (cytosol)
   Genes: 47715_._209_._peg_._2460

6. UDP-N-acetyl-D-glucosamine 4-epimerase, EC 5.1.3.2, 5.1.3.7
   UDP-N-acetylglucosamine <-> UDP-N-acetyl-D-galactosamine  (cytosol)
   Genes: 47715_._209_._peg_._2465 or 47715_._209_._peg_._485

7. UDP-N-acetyl-D-glucosamine 2-epimerase, EC 5.1.3.14
   UDP-N-acetylglucosamine <-> UDP-N-acetyl-D-mannosamine  (cytosol)
   Genes: 47715_._209_._peg_._2460

8. Phosphoenolpyruvate:UDP-N-acetyl-D-glucosamine 1-carboxyvinyl-transferase, EC 2.5.1.7
   UDP-N-acetylglucosamine + Phosphoenolpyruvate <-> Phosphate + UDP-N-acetylglucosamine enolpyruvate  (cytosol)
   Genes: 47715_._209_._peg_._1208

9. UDP-N-acetylmuramate:NADP+ oxidoreductase, EC 1.1.1.158, 1.3.1.98
   NADP + UDP-MurNAc <-> NADPH + H+ + UDP-N-acetylglucosamine enolpyruvate  (cytosol)
   Genes: 47715_._209_._peg_._2283

10. N-Acetyl-D-glucosamine-6-phosphate amidohydrolase, EC 3.5.1.25
   H2O + N-Acetyl-D-glucosamine 6-phosphate <-> Acetate + D-Glucosamine phosphate  (cytosol)
   Genes: 47715_._209_._peg_._186 or 47715_._209_._peg_._2947

11. D-glucosamine-6-phosphate aminohydrolase (ketol isomerizing), EC 3.5.99.6
   H2O + D-Glucosamine phosphate -> NH3 + D-fructose-6-phosphate  (cytosol)
   Genes: 47715_._209_._peg_._1553

12. D-Glucosamine 1-phosphate 1,6-phosphomutase, EC 5.4.2.10
   D-Glucosamine1-phosphate <-> D-Glucosamine phosphate  (cytosol)
   Genes: 47715_._209_._peg_._2229 or 47715_._209_._peg_._2299

13. UDP-glucose 4,6-hydro-lyase (UDP-4-dehydro-6-deoxy-D-glucose-forming), EC 4.2.1.76
   UDP-glucose <-> H2O + UDP-4-oxo-6-deoxy-D-glucose  (cytosol)
   Genes: 47715_._209_._peg_._1647

14. Acetyl-CoA:D-glucosamine-1-phosphate N-acetyltransferase, EC 2.3.1.157
   Acetyl-CoA + D-Glucosamine1-phosphate -> CoA + H+ + N-Acetyl-D-glucosamine1-phosphate  (cytosol)
   Genes: 47715_._209_._peg_._1229 and 47715_._209_._peg_._1229

15. ATP:D-galacturonate 1-phosphotransferase, EC 2.7.1.44
   ATP + D-Galacturonate <-> ADP + H+ + D-Galacturonate 1-phosphate  (cytosol)
   Genes: 47715_._209_._peg_._2801

Subsystem: Amino sugar and nucleotide sugar metabolism